Path2Models BMID000000141998: Vitamin B6 metabolism
Organism: Drosophila melanogaster
18 reactions and 10 genes.
The model assigns no subsystems; reactions are grouped by the KEGG pathway of their KEGG reaction, so a group may be only a fragment of its pathway. Arrows are two-way because the pipeline did not curate directions.

1. Pyridoxamine-5'-phosphate:oxygen oxidoreductase (deaminating) (MNXR4532_i), EC 1.4.3.5
   H2O + pyridoxamine 5'-phosphate(1-) + dioxygen <-> NH4(+) + pyridoxal 5'-phosphate + hydrogen peroxide  (intracellular)
   Genes: sgll or CG31473 or MetaCyc_FBGN0030029_MONOMER or MetaCyc_FBGN0051472_MONOMER or MetaCyc_FBGN0051473_MONOMER

2. Pyridoxamine:oxygen oxidoreductase (deaminating) (MNXR14875_i), EC 1.4.3.5
   H2O + dioxygen + pyridoxaminium(1+) <-> NH4(+) + hydrogen peroxide + pyridoxal  (intracellular)
   Genes: sgll or CG31473

3. pyridoxal-5'-phosphate phosphohydrolase (MNXR4543_i), EC 3.1.3.74
   pyridoxal + phosphate <-> pyridoxal 5'-phosphate + H2O  (intracellular)
   Genes: CG12237 or Pdxk

4. ATP:pyridoxal 5'-phosphotransferase (MNXR4538_i), EC 2.7.1.35
   H(+) + pyridoxal 5'-phosphate + ADP <-> ATP + pyridoxal  (intracellular)
   Genes: Pdxk or CG12237

5. Pyridoxine:oxygen oxidoreductase (deaminating) (MNXR4540_i), EC 1.1.3.12, 1.4.3.5
   dioxygen + pyridoxine <-> hydrogen peroxide + pyridoxal  (intracellular)
   Genes: sgll or CG31473

6. Pyridoxine:NADP+ 4-oxidoreductase (MNXR6914_i), EC 1.1.1.65
   H(+) + pyridoxal + NADPH <-> pyridoxine + NADP(+)  (intracellular)
   Genes: sgll or CG31473

7. pyridoxine-5'-phosphate phosphohydrolase (MNXR4141_i), EC 3.1.3.74
   H2O + pyridoxine 5'-phosphate(2-) <-> pyridoxine + phosphate  (intracellular)
   Genes: CG12237 or Pdxk

8. ATP:pyridoxine 5'-phosphotransferase (MNXR4539_i), EC 2.7.1.-, 2.7.1.35
   H(+) + pyridoxine 5'-phosphate(2-) + ADP <-> ATP + pyridoxine  (intracellular)
   Genes: Pdxk or CG12237

9. pyridoxal:oxygen 4-oxidoreductase (MNXR4537_i), EC 1.2.3.1, 1.2.3.8
   H2O + pyridoxal + dioxygen <-> H(+) + 4-pyridoxate + hydrogen peroxide  (intracellular)
   Genes: MetaCyc_FBGN0003120_MONOMER

10. Pyridoxine 5-phosphate:oxygen oxidoreductase (MNXR4138_i), EC 1.4.3.5
   dioxygen + pyridoxine 5'-phosphate(2-) <-> pyridoxal 5'-phosphate + hydrogen peroxide  (intracellular)
   Genes: sgll or CG31473 or MetaCyc_FBGN0030029_MONOMER or MetaCyc_FBGN0051472_MONOMER or MetaCyc_FBGN0051473_MONOMER

11. pyridoxamine-5'-phosphate phosphohydrolase (MNXR3064_i), EC 3.1.3.74
   H2O + pyridoxamine 5'-phosphate(1-) <-> pyridoxaminium(1+) + phosphate  (intracellular)
   Genes: CG12237 or Pdxk

12. ATP:pyridoxal 5'-phosphotransferase (MNXR4534_i), EC 2.7.1.35
   H(+) + pyridoxamine 5'-phosphate(1-) + ADP <-> ATP + pyridoxaminium(1+)  (intracellular)
   Genes: Pdxk or CG12237

13. R07406 (MNXR60406_i), EC 1.1.1.262
   2 H(+) + (2S)-2-amino-3-oxo-4-(phosphonatooxy)butanoate <-> 3-ammonio-2-oxopropyl phosphate(1-) + CO(2)  (intracellular)

14. pyridoxine 5'-phosphate synthase (MNXR8716_i), EC 2.6.99.2
   H(+) + 2 H2O + pyridoxine 5'-phosphate(2-) + phosphate <-> 3-ammonio-2-oxopropyl phosphate(1-) + 1-deoxy-D-xylulose 5-phosphate(2-)  (intracellular)

15. O-Phospho-4-hydroxy-L-threonine:2-oxoglutarate aminotransferase (MNXR32039_i), EC 2.6.1.52
   2-oxoglutarate + 4-(phosphonooxy)-L-threonine <-> (R)-3-hydroxy-2-oxo-4-(phosphonatoooxy)butanoate + L-glutamate  (intracellular)
   Genes: CG11899 or MetaCyc_FBGN0014427_MONOMER

16. 4-phospho-D-erythronate:NAD+ 2-oxidoreductase (MNXR4160_i), EC 1.1.1.290
   H(+) + NADH(2-) + (R)-3-hydroxy-2-oxo-4-(phosphonatoooxy)butanoate <-> 4-O-phosphonato-D-erythronate(3-) + NAD(+)  (intracellular)

17. D-erythrose 4-phosphate:NAD+ oxidoreductase (MNXR1822_i), EC 1.2.1.72
   H2O + D-erythrose 4-phosphate(2-) + NAD(+) <-> 2 H(+) + NADH(2-) + 4-O-phosphonato-D-erythronate(3-)  (intracellular)

18. NAD-dependent threonine 4-phosphate dehydrogenase (MNXR56517_i), EC 1.1.1.262
   2 H(+) + NADH(2-) + (2S)-2-amino-3-oxo-4-(phosphonatooxy)butanoate <-> 4-(phosphonooxy)-L-threonine + NAD(+)  (intracellular)